One subsystem of GCA_900200035.1 (dienerlab/2026_strain_course), a genome-scale metabolic model of an organism or community that the file does not name: 8 reactions and 10 genes.

1. cytochrome c oxidase Complex IV, EC 7.1.1.9
   8 H+ [cytosol] + O2 [cytosol] + 4 Cytochrome c2+ [cytosol] => 2 H2O [cytosol] + 4 Cytochrome c3+ [cytosol] + 4 H+ [extracellular space]
   Genes: (FZTC01000015_1_222 or FZTC01000020_1_258) and (FZTC01000015_1_223 or FZTC01000020_1_259)

2. fumarate reductase, EC 1.3.5.1
   Fumarate + Menaquinol 8 => Succinate + Menaquinone 8  (cytosol)
   Genes: FZTC01000010_1_12 and FZTC01000010_1_13 and (FZTC01000010_1_14 or FZTC01000010_1_15 or FZTC01000015_1_664 or FZTC01000022_1_425)

3. fumarate reductase complex (i.e. FRD, involved in anaerobic respiration, repressed in aerobic respiration), EC 1.3.5.1
   Succinate + Ubiquinone-8 => Fumarate + Ubiquinol-8  (cytosol)
   Genes: FZTC01000010_1_12 and FZTC01000010_1_13 and (FZTC01000010_1_14 or FZTC01000010_1_15 or FZTC01000015_1_664 or FZTC01000022_1_425)

4. fumarate reductase, EC 1.3.5.1
   Fumarate + 2-Demethylmenaquinol 8 => Succinate + 2-Demethylmenaquinone 8  (cytosol)
   Genes: FZTC01000010_1_12 and FZTC01000010_1_13 and (FZTC01000010_1_14 or FZTC01000010_1_15 or FZTC01000015_1_664 or FZTC01000022_1_425)

5. Succinic dehydrogenase, EC 1.3.5.1
   Succinate + Ubiquinone-6 => Fumarate + Ubiquinol-6  (cytosol)
   Genes: FZTC01000010_1_12 and FZTC01000010_1_13 and (FZTC01000010_1_14 or FZTC01000010_1_15 or FZTC01000015_1_664 or FZTC01000022_1_425)

6. fumarate reductase, EC 1.3.5.1
   Fumarate + Menaquinol6 => Succinate + Menaquinone6  (cytosol)
   Genes: FZTC01000010_1_12 and FZTC01000010_1_13 and (FZTC01000010_1_14 or FZTC01000010_1_15 or FZTC01000015_1_664 or FZTC01000022_1_425)

7. succinate dehydrogenase (menaquinol 7:0 proton), EC 1.3.5.1
   Fumarate [cytosol] + mql7 [extracellular space] <=> Succinate [cytosol] + Menaquinone 7 [extracellular space]
   Genes: FZTC01000010_1_12 and FZTC01000010_1_13 and (FZTC01000010_1_14 or FZTC01000010_1_15 or FZTC01000015_1_664 or FZTC01000022_1_425)

8. succinate dehydrogenase (methylmenaquinol 7: 0proton), EC 1.3.5.1
   Fumarate [cytosol] + methymenaquinol 7 [extracellular space] => Succinate [cytosol] + methylmenaquinone 7 [extracellular space]
   Genes: FZTC01000010_1_12 and FZTC01000010_1_13 and (FZTC01000010_1_14 or FZTC01000010_1_15 or FZTC01000015_1_664 or FZTC01000022_1_425)

Subsystem: succinate to chytochrome c oxidase via cytochrome c6